Sulfur relay system - Tropheryma whipplei TW08/27
KEGG pathway tws04122
Organism: Tropheryma whipplei TW08/27 (Prokaryotes > Bacteria > Actinomycetota > Tropheryma)
Projected from a reference pathway through KEGG orthologs, so not all of it need apply to this organism.
Class: Genetic Information Processing > Folding, sorting and degradation

[Interactions and regulation (reference wiring, genes placed by orthology)]
* TW352 [iscS] activates TW380 [TST].

[Genes]
* TW352: putative aminotransferase [K04487; EC 2.8.1.7]
* TW380: putative thiosulfate sulfurtransferase [K01011; EC 2.8.1.1, 2.8.1.2]
* trmU (TW353): probable tRNA (5-methylaminomethyl-2-thiouridylate)-methyltransferase [K00566; EC 2.8.1.13]
